One subsystem of KBase model GCF_000025345.1, a genome-scale metabolic model of Geodermatophilus obscurus DSM 43160: 3 reactions and 2 genes.
The model file names no subsystems; reactions are grouped by the subsystem or pathway that their identifiers have in BiGG, VMH, KEGG or MetaCyc, so a group may be only a fragment of its pathway.

1. UDP-N-acetylmuramate:L-alanine ligase (ADP-forming), EC 6.3.2.8
   ATP + L-Alanine + UDP-MurNAc -> ADP + Phosphate + H+ + UDP-N-acetylmuramoyl-L-alanine  (cytosol)
   Genes: GOBS_RS15985

2. UDP-N-acetylmuramoyl-L-alanine:D-glutamate ligase(ADP-forming), EC 6.3.2.9
   ATP + D-Glutamate + UDP-N-acetylmuramoyl-L-alanine -> ADP + Phosphate + H+ + UDP-N-acetylmuramoyl-L-alanyl-D-glutamate  (cytosol)
   Genes: GOBS_RS22670

3. glutamate racemase, EC 5.1.1.3
   L-Glutamate -> D-Glutamate  (cytosol)

Genes: GOBS_RS15985, GOBS_RS22670

Subsystem: D-Glutamine and D-glutamate metabolism